Pyruvate metabolism in Staphylococcus aureus M1228
Subsystem of AGORA2 Staphylococcus aureus M1228, a genome-scale metabolic model of Staphylococcus aureus M1228, version 2.01. It holds 22 reactions and 26 genes.

reaction | equation | compartment | EC | gene rule | PMID
AACGLYDH: aldehyde dehydrogenase (aminoacetaldehyde, nad[c]) | Aminoacetaldehyde + H2O + NAD+ <=> Glycine + 2 H+ + NADH | cytosol | 1.2.1.3 | I894_RS04360 or I894_RS16605 | -
ACTD: acetoin dehydrogenase | (R)-Acetoin + NAD+ => Diacetyl + H+ + NADH | cytosol | 1.1.1.5 | I894_RS07765 | -
AKGS: 2-Oxogluterate synthase | CO2 + NADH + Succinyl-CoA => 2-Oxoglutarate + CoA + NAD+ | cytosol | 1.2.4.2, 1.8.1.4, 2.3.1.61 | I894_RS13740 or I894_RS13735 | -
ALCD19: alcohol dehydrogenase (glycerol) | D-Glyceraldehyde + H+ + NADH <=> Glycerol + NAD+ | cytosol | 1.1.1.1 | I894_RS07865 or I894_RS10085 | -
DHAPT: Dihydroxyacetone phosphotransferase | glycerone + Phosphoenolpyruvate => Dihydroxyacetone phosphate + Pyruvate | cytosol | 2.7.1.121 | I894_RS10310 or I894_RS10310 or I894_RS10305 or I894_RS10300 | -
LDH_D: D-Lactate Dehydrogenase | D-lactate + NAD+ <=> H+ + NADH + Pyruvate | cytosol | 1.1.1.28 | I894_RS06535 or I894_RS06345 | -
PFL: pyruvate formate lyase | CoA + Pyruvate => Acetyl-CoA + Formate | cytosol | 2.3.1.54 | I894_RS08215 or I894_RS08220 | -
ACALD: acetaldehyde dehydrogenase (acetylating) | Acetaldehyde + CoA + NAD+ <=> Acetyl-CoA + H+ + NADH | cytosol | 1.2.1.10 | I894_RS07865 | -
ACCOACL: Acetyl-CoA:carbon-dioxide ligase (ADP-forming) | Acetyl-CoA + Carboxybiotin-carboxyl-carrier protein => Holocarboxylase (biotin covalent bound to Lys residue of apoC) + Malonyl-CoA | cytosol | 6.4.1.2 | I894_RS15385 and I894_RS15380 | -
PTAr: phosphotransacetylase | Acetyl-CoA + phosphate <=> Acetyl phosphate + CoA | cytosol | 2.3.1.8 | I894_RS10000 | -
ACKr: acetate kinase | Acetate + ATP <=> Acetyl phosphate + ADP | cytosol | 2.7.2.1 | I894_RS15435 | -
ACYP_2: acylphosphatase (2) | Acetyl phosphate + H2O => Acetate + H+ + phosphate | cytosol | 3.6.1.7 | I894_RS13695 | -
POX: pyruvate oxidase | H2O + Pyruvate + Ubiquinone-8 => Acetate + CO2 + Ubiquinol-8 | cytosol | 1.2.2.2 | I894_RS06435 or I894_RS06435 | -
PYRDC: pyruvate decarboxylase | H+ + Pyruvate => Acetaldehyde + CO2 | cytosol | 4.1.1.1 | I894_RS08060 | -
GLYOX: Hydroxyacylglutathione Hydrolase | H2O + (R)-S-lactoylglutathionate(1-) => Reduced glutathione + H+ + D-lactate | cytosol | 3.1.2.6 | I894_RS14685 | -
D_LACD: D-Lactate dehydrogenase irreversible | 2 Ferricytochrome c + D-lactate => 2 Ferrocytochrome C + 2 H+ + Pyruvate | cytosol | 1.1.2.4, 1.1.2.5 | I894_RS06345 or I894_RS06535 | -
LDH_D2: D-lactate dehydrogenase | D-lactate + Ubiquinone-8 => Pyruvate + Ubiquinol-8 | cytosol | 1.1.2.4 | I894_RS06345 or I894_RS06535 | -
LCADi: Lactaldehyde Dehydrogenase | H2O + (S)-lactaldehyde + NAD+ => 2 H+ + L-lactate + NADH | cytosol | 1.2.1.22 | I894_RS07965 | -
L_LACD: L-Lactate dehydrogenase, irreversible | 2 Ferricytochrome c + L-lactate => 2 Ferrocytochrome C + 2 H+ + Pyruvate | cytosol | - | I894_RS06755 or I894_RS08295 | -
L_LACD2: L-Lactate dehydrogenase (ubiquinone) | L-lactate + Ubiquinone-8 => Pyruvate + Ubiquinol-8 | cytosol | 1.1.2.3 | I894_RS08295 or I894_RS06755 | -
L_LACD3: L-Lactate dehydrogenase (menaquinone) | L-lactate + Menaquinone 8 => Menaquinol 8 + Pyruvate | cytosol | 1.1.2.3 | I894_RS08295 or I894_RS06755 | -
ME2: Malic Enzyme (NADP) | L-malate + NADP+ => CO2 + NADPH + Pyruvate | cytosol | 1.1.1.40 | I894_RS15390 | -

Genes: I894_RS04360, I894_RS16605, I894_RS07865, I894_RS15385, I894_RS15380, I894_RS15435, I894_RS07765, I894_RS13695, I894_RS13740, I894_RS13735, I894_RS10085, I894_RS10310, I894_RS10305, I894_RS10300, I894_RS06345, I894_RS06535, I894_RS14685, I894_RS07965, I894_RS06755, I894_RS08295, I894_RS15390, I894_RS08215, I894_RS08220, I894_RS06435, I894_RS10000, I894_RS08060